7120_Two-cell_model (extrevaro/CYANICA): Peptidoglycan biosynthesis
Organism: an organism or community that the file does not name
26 reactions and 10 genes.

reaction | equation | compartment | EC | gene rule | PMID
R00401: L-Alanine racemase | L-Alanine <-> D-Alanine | vegetative cell cytoplasm | 5.1.1.1 | alr2458 | -
R01150: D-AlanineD-Alanine ligase (ADP-forming) | ATP + 2 D-Alanine -> ADP + Pi + D-Alanyl-D-alanine | vegetative cell cytoplasm | 6.3.2.4 | all0980 | -
R04573: UDP-N-acetylmuramoyl-L-alanyl-D-glutamyl-L-lysine:alanyl-D-alanine | ATP + D-Alanyl-D-alanine + UDP-N-acetylmuramoyl-L-alanyl-gamma-D-glutamyl-L-lysine -> ADP + Pi + UDPMurAc(oyl-L-Ala-D-gamma-Glu-L-Lys-D-Ala-D-Ala) | vegetative cell cytoplasm | 6.3.2.10 | all0036 | -
R05629: UDPMurAc(oyl-L-Ala-D-gamma-Glu-L-Lys-D-Ala-D-Ala):undecaprenyl- | UDPMurAc(oyl-L-Ala-D-gamma-Glu-L-Lys-D-Ala-D-Ala) + di-trans,poly-cis-Undecaprenyl phosphate <-> UMP + MurAc(oyl-L-Ala-D-gamma-Glu-L-Lys-D-Ala-D-Ala)-diphospho-undecaprenol | vegetative cell cytoplasm | 2.7.8.13 | all4316 | -
R05662: UDP-N-acetylglucosamine-N-acetylmuramyl-(pentapeptide)pyrophosphoryl-undecaprenol N-acetylglucosamine transferase | UDP-N-acetyl-alpha-D-glucosamine + MurAc(oyl-L-Ala-D-gamma-Glu-L-Lys-D-Ala-D-Ala)-diphospho-undecaprenol <-> UDP + Undecaprenyl-diphospho-N-acetylmuramoyl-(N-acetylglucosamine)-L-alanyl-gamma-D-glutamyl-L-lysyl-D-alanyl-D-alanine | vegetative cell cytoplasm | 2.4.1.227 | alr0477 | -
R04617: UDP-N-acetylmuramoyl-L-alanyl-D-glutamyl-meso-2,6- | ATP + D-Alanyl-D-alanine + UDP-N-acetylmuramoyl-L-alanyl-D-gamma-glutamyl-meso-2,6-diaminopimelate -> ADP + Pi + UDP-N-acetylmuramoyl-L-alanyl-D-glutamyl-6-carboxy-L-lysyl-D-alanyl-D-alanine | vegetative cell cytoplasm | 6.3.2.10, 6.3.2.13 | all0036 | -
R05630: UDPMurAc(oyl-L-Ala-D-gamma-Glu-L-Lys-D-Ala-D-Ala):undecaprenyl- | UDP-N-acetylmuramoyl-L-alanyl-D-glutamyl-6-carboxy-L-lysyl-D-alanyl-D-alanine + di-trans,poly-cis-Undecaprenyl phosphate -> UMP + Undecaprenyl-diphospho-N-acetylmuramoyl-L-alanyl-D-glutamyl-meso-2,6-diaminopimeloyl-D-alanyl-D-alanine | vegetative cell cytoplasm | 2.7.8.13 | all4316 | -
R05032: UDP-N-acetylglucosamine-N-acetylmuramyl-(pentapeptide)pyrophosphoryl-undecaprenol N-acetylglucosamine transferase | UDP-N-acetyl-alpha-D-glucosamine + Undecaprenyl-diphospho-N-acetylmuramoyl-L-alanyl-D-glutamyl-meso-2,6-diaminopimeloyl-D-alanyl-D-alanine -> UDP + Undecaprenyl-diphospho-N-acetylmuramoyl-(N-acetylglucosamine)-L-alanyl-D-glutamyl-meso-2,6-diaminopimeloyl-D-alanyl-D-alanine | vegetative cell cytoplasm | 2.4.1.227 | alr0477 | -
RA0416 | H2O + Undecaprenyl-diphospho-N-acetylmuramoyl-(N-acetylglucosamine)-L-alanyl-D-glutamyl-meso-2,6-diaminopimeloyl-D-alanyl-D-alanine -> D-Alanine + di-trans,poly-cis-Undecaprenyl diphosphate + Peptidoglycan | vegetative cell cytoplasm | 2.4.1.129 | alr0718 | -
R05627: Undecaprenyl-diphosphate phosphohydrolase | H2O + di-trans,poly-cis-Undecaprenyl diphosphate -> Pi + di-trans,poly-cis-Undecaprenyl phosphate | vegetative cell cytoplasm | 3.6.1.27 | all1214 | -
R00660: Phosphoenolpyruvate:UDP-N-acetyl-D-glucosamine | Phosphoenolpyruvate + UDP-N-acetyl-alpha-D-glucosamine -> Pi + UDP-N-acetyl-3-(1-carboxyvinyl)-D-glucosamine | vegetative cell cytoplasm | 2.5.1.7 | all0174 | -
R03192: UDP-N-acetylmuramate:NADP+ oxidoreductase | NADP+ + UDP-N-acetylmuramate <-> H+ + NADPH + UDP-N-acetyl-3-(1-carboxyvinyl)-D-glucosamine | vegetative cell cytoplasm | 1.3.1.98 | alr5066 | -
R03193: UDP-N-acetylmuramate:L-alanine ligase (ADP-forming) | ATP + L-Alanine + UDP-N-acetylmuramate -> ADP + Pi + UDP-N-acetylmuramoyl-L-alanine | vegetative cell cytoplasm | 6.3.2.8 | alr5065 | -
hR00401: R00401 | L-Alanine <-> D-Alanine | heterocyst cytoplasm | 5.1.1.1 | alr2458 | -
hR01150: R01150 | ATP + 2 D-Alanine -> ADP + Pi + D-Alanyl-D-alanine | heterocyst cytoplasm | 6.3.2.4 | all0980 | -
hR04573: R04573 | ATP + D-Alanyl-D-alanine + UDP-N-acetylmuramoyl-L-alanyl-gamma-D-glutamyl-L-lysine -> ADP + Pi + UDPMurAc(oyl-L-Ala-D-gamma-Glu-L-Lys-D-Ala-D-Ala) | heterocyst cytoplasm | 6.3.2.10 | all0036 | -
hR05629: R05629 | UDPMurAc(oyl-L-Ala-D-gamma-Glu-L-Lys-D-Ala-D-Ala) + di-trans,poly-cis-Undecaprenyl phosphate <-> UMP + MurAc(oyl-L-Ala-D-gamma-Glu-L-Lys-D-Ala-D-Ala)-diphospho-undecaprenol | heterocyst cytoplasm | 2.7.8.13 | all4316 | -
hR05662: R05662 | UDP-N-acetyl-alpha-D-glucosamine + MurAc(oyl-L-Ala-D-gamma-Glu-L-Lys-D-Ala-D-Ala)-diphospho-undecaprenol <-> UDP + Undecaprenyl-diphospho-N-acetylmuramoyl-(N-acetylglucosamine)-L-alanyl-gamma-D-glutamyl-L-lysyl-D-alanyl-D-alanine | heterocyst cytoplasm | 2.4.1.227 | alr0477 | -
hR04617: R04617 | ATP + D-Alanyl-D-alanine + UDP-N-acetylmuramoyl-L-alanyl-D-gamma-glutamyl-meso-2,6-diaminopimelate -> ADP + Pi + UDP-N-acetylmuramoyl-L-alanyl-D-glutamyl-6-carboxy-L-lysyl-D-alanyl-D-alanine | heterocyst cytoplasm | 6.3.2.10, 6.3.2.13 | all0036 | -
hR05630: R05630 | UDP-N-acetylmuramoyl-L-alanyl-D-glutamyl-6-carboxy-L-lysyl-D-alanyl-D-alanine + di-trans,poly-cis-Undecaprenyl phosphate -> UMP + Undecaprenyl-diphospho-N-acetylmuramoyl-L-alanyl-D-glutamyl-meso-2,6-diaminopimeloyl-D-alanyl-D-alanine | heterocyst cytoplasm | 2.7.8.13 | all4316 | -
hR05032: R05032 | UDP-N-acetyl-alpha-D-glucosamine + Undecaprenyl-diphospho-N-acetylmuramoyl-L-alanyl-D-glutamyl-meso-2,6-diaminopimeloyl-D-alanyl-D-alanine -> UDP + Undecaprenyl-diphospho-N-acetylmuramoyl-(N-acetylglucosamine)-L-alanyl-D-glutamyl-meso-2,6-diaminopimeloyl-D-alanyl-D-alanine | heterocyst cytoplasm | 2.4.1.227 | alr0477 | -
hRA0416: RA0416 | H2O + Undecaprenyl-diphospho-N-acetylmuramoyl-(N-acetylglucosamine)-L-alanyl-D-glutamyl-meso-2,6-diaminopimeloyl-D-alanyl-D-alanine -> D-Alanine + di-trans,poly-cis-Undecaprenyl diphosphate + Peptidoglycan | heterocyst cytoplasm | 2.4.1.129 | alr0718 | -
hR05627: R05627 | H2O + di-trans,poly-cis-Undecaprenyl diphosphate -> Pi + di-trans,poly-cis-Undecaprenyl phosphate | heterocyst cytoplasm | 3.6.1.27 | all1214 | -
hR00660: R00660 | Phosphoenolpyruvate + UDP-N-acetyl-alpha-D-glucosamine -> Pi + UDP-N-acetyl-3-(1-carboxyvinyl)-D-glucosamine | heterocyst cytoplasm | 2.5.1.7 | all0174 | -
hR03192: R03192 | NADP+ + UDP-N-acetylmuramate <-> H+ + NADPH + UDP-N-acetyl-3-(1-carboxyvinyl)-D-glucosamine | heterocyst cytoplasm | 1.3.1.98 | alr5066 | -
hR03193: R03193 | ATP + L-Alanine + UDP-N-acetylmuramate -> ADP + Pi + UDP-N-acetylmuramoyl-L-alanine | heterocyst cytoplasm | 6.3.2.8 | alr5065 | -

Genes: alr2458, all0174, all0980, alr5066, alr5065, all0036, alr0477, all1214, all4316, alr0718